# DNA replication - Campylobacter jejuni subsp. jejuni ICDCCJ07001
KEGG pathway cjn03030
Organism: Campylobacter jejuni subsp. jejuni ICDCCJ07001 (Prokaryotes > Bacteria > Campylobacterota > Campylobacter)
Derived from the reference map by orthology, which does not show that the pathway is active here.
Class: Genetic Information Processing > Replication and repair

A complex network of interacting proteins and enzymes is required for DNA replication. Generally, DNA replication follows a multistep enzymatic pathway. At the DNA replication fork, a DNA helicase (DnaB or MCM complex) precedes the DNA synthetic machinery and unwinds the duplex parental DNA in cooperation with the SSB or RPA. On the leading strand, replication occurs continuously in a 5 to 3 direction, whereas on the lagging strand, DNA replication occurs discontinuously by synthesis and joining of short Okazaki fragments. In prokaryotes, the leading strand replication apparatus consists of a DNA polymerase (pol III core), a sliding clamp (beta), and a clamp loader (gamma delta complex). The DNA primase (DnaG) is needed to form RNA primers. Normally, during replication of the lagging-strand DNA template, an RNA primer is removed either by an RNase H or by the 5 to 3 exonuclease activity of DNA pol I, and the DNA ligase joins the Okazaki fragments. In eukaryotes, three DNA polymerases (alpha, delta, and epsilon) have been identified. DNA primase forms a permanent complex with DNA polymerase alpha. PCNA and RFC function as a clamp and a clamp loader. FEN 1 and RNase H1 remove the RNA from the Okazaki fragments and DNA ligase I joins the DNA.

## Genes
  ICDCCJ07001_413: DNA polymerase III alpha chain PolC-type [K02342; EC 2.7.7.7]
  ICDCCJ07001_652: DNA polymerase III, alpha subunit [K02337; EC 2.7.7.7]
  ICDCCJ07001_1114: DNA polymerase III, gamma/tau subunits [K02343; EC 2.7.7.7]
  ICDCCJ07001_532: conserved hypothetical protein [K02341; EC 2.7.7.7]
  ICDCCJ07001_576: conserved hypothetical protein [K02340; EC 2.7.7.7]
  ICDCCJ07001_02: DNA polymerase III subunit beta [K02338; EC 2.7.7.7]
  ICDCCJ07001_1551: DNA primase [K02316; EC 2.7.7.101]
  ICDCCJ07001_1032: single-strand binding protein [K03111]
  ICDCCJ07001pTet20: ssb1 [K03111]
  ICDCCJ07001_1549: RNase H [K03469; EC 3.1.26.4]
  ICDCCJ07001_09: ribonuclease HII [K03470; EC 3.1.26.4]
  ICDCCJ07001_534: DNA ligase, NAD-dependent [K01972; EC 6.5.1.2]
